EMBL GEMs Treponema medium ATCC 700293: Cell Envelope Biosynthesis
Organism: Treponema medium ATCC 700293
104 reactions and 24 genes.
The model file names no subsystems; reactions are grouped by the subsystem or pathway that their identifiers have in BiGG, VMH, KEGG or MetaCyc, so a group may be only a fragment of its pathway.

1. 3-oxoacyl-[acyl-carrier-protein] reductase (n-C4:0), EC 1.1.1.100
   Acetoacetyl-ACP + H+ + NADPH ⇌ (3R)-3-Hydroxyacyl-[acyl-carrier protein] + NADP+  (cytosol)
   Genes: WP_016522439.1

2. 3-hydroxyacyl-[acyl-carrier-protein] dehydratase (n-C4:0), EC 4.2.1.58
   (3R)-3-Hydroxyacyl-[acyl-carrier protein] → But-2-enoyl-[acyl-carrier protein] + H2O  (cytosol)
   Genes: WP_016522437.1 or WP_016523804.1

3. Enoyl-[acyl-carrier-protein] reductase (NADH) (n-C4:0), EC 2.3.1.-
   But-2-enoyl-[acyl-carrier protein] + H+ + NADH → Butyryl-ACP (n-C4:0ACP) + NAD+  (cytosol)

4. 3-oxoacyl-[acyl-carrier-protein] synthase (n-C6:0), EC 2.3.1.86
   Butyryl-ACP (n-C4:0ACP) + H+ + Malonyl-[acyl-carrier protein] → 3-Oxohexanoyl-[acyl-carrier protein] + Acyl carrier protein + CO2  (cytosol)
   Genes: WP_016522438.1 or WP_016522694.1 or WP_016522697.1

5. 3-oxoacyl-[acyl-carrier-protein] reductase (n-C6:0), EC 2.3.1.86
   3-Oxohexanoyl-[acyl-carrier protein] + H+ + NADPH ⇌ (R)-3-Hydroxyhexanoyl-[acyl-carrier protein] + NADP+  (cytosol)
   Genes: WP_016522439.1

6. 3-hydroxyacyl-[acyl-carrier-protein] dehydratase (n-C6:0), EC 4.2.1.59
   (R)-3-Hydroxyhexanoyl-[acyl-carrier protein] → H2O + Trans-Hex-2-enoyl-[acyl-carrier protein]  (cytosol)
   Genes: WP_016522437.1 or WP_016523804.1

7. Enoyl-[acyl-carrier-protein] reductase (NADH) (n-C6:0), EC 2.3.1.-
   H+ + NADH + Trans-Hex-2-enoyl-[acyl-carrier protein] → Hexanoyl-ACP (n-C6:0ACP) + NAD+  (cytosol)

8. 3-oxoacyl-[acyl-carrier-protein] synthase (n-C8:0), EC 2.3.1.86
   H+ + Hexanoyl-ACP (n-C6:0ACP) + Malonyl-[acyl-carrier protein] → 3-Oxooctanoyl-[acyl-carrier protein] + Acyl carrier protein + CO2  (cytosol)
   Genes: WP_016522438.1 or WP_016522694.1 or WP_016522697.1

9. 3-oxoacyl-[acyl-carrier-protein] reductase (n-C8:0), EC 2.3.1.86
   3-Oxooctanoyl-[acyl-carrier protein] + H+ + NADPH ⇌ (R)-3-Hydroxyoctanoyl-[acyl-carrier protein] + NADP+  (cytosol)
   Genes: WP_016522439.1

10. 3-hydroxyacyl-[acyl-carrier-protein] dehydratase (n-C8:0), EC 4.2.1.59
   (R)-3-Hydroxyoctanoyl-[acyl-carrier protein] → H2O + Trans-Oct-2-enoyl-[acyl-carrier protein]  (cytosol)
   Genes: WP_016522437.1 or WP_016523804.1

11. Enoyl-[acyl-carrier-protein] reductase (NADH) (n-C8:0), EC 2.3.1.-
   H+ + NADH + Trans-Oct-2-enoyl-[acyl-carrier protein] → NAD+ + Octanoyl-ACP (n-C8:0ACP)  (cytosol)

12. 3-oxoacyl-[acyl-carrier-protein] synthase (n-C10:0), EC 2.3.1.86
   H+ + Malonyl-[acyl-carrier protein] + Octanoyl-ACP (n-C8:0ACP) → 3-Oxodecanoyl-[acyl-carrier protein] + Acyl carrier protein + CO2  (cytosol)
   Genes: WP_016522438.1 or WP_016522694.1 or WP_016522697.1

13. 3-oxoacyl-[acyl-carrier-protein] reductase (n-C10:0), EC 2.3.1.86
   3-Oxodecanoyl-[acyl-carrier protein] + H+ + NADPH ⇌ (R)-3-Hydroxydecanoyl-[acyl-carrier protein] + NADP+  (cytosol)
   Genes: WP_016522439.1

14. 3-hydroxyacyl-[acyl-carrier-protein] dehydratase (n-C10:0), EC 4.2.1.59
   (R)-3-Hydroxydecanoyl-[acyl-carrier protein] → H2O + Trans-Dec-2-enoyl-[acyl-carrier protein]  (cytosol)
   Genes: WP_016522437.1 or WP_016523804.1

15. Trans-2-decenoyl-ACP isomerase
   Trans-Dec-2-enoyl-[acyl-carrier protein] ⇌ Cis-dec-3-enoyl-[acyl-carrier protein] (n-C10:1)  (cytosol)

16. 3-oxoacyl-[acyl-carrier-protein] synthase (n-C12:1), EC 2.3.1.41
   Cis-dec-3-enoyl-[acyl-carrier protein] (n-C10:1) + H+ + Malonyl-[acyl-carrier protein] → 3-oxo-cis-dodec-5-enoyl-[acyl-carrier protein] + Acyl carrier protein + CO2  (cytosol)
   Genes: WP_016522438.1 or WP_016522694.1

17. 3-oxoacyl-[acyl-carrier-protein] reductase (n-C12:1), EC 1.1.1.100
   3-oxo-cis-dodec-5-enoyl-[acyl-carrier protein] + H+ + NADPH → (R)-3-hydroxy-cis-dodec-5-enoyl-[acyl-carrier protein] + NADP+  (cytosol)
   Genes: WP_016522439.1

18. 3-hydroxyacyl-[acyl-carrier-protein] dehydratase (n-C12:1), EC 4.2.1.61
   (R)-3-hydroxy-cis-dodec-5-enoyl-[acyl-carrier protein] → H2O + Trans-3-cis-5-dodecenoyl-[acyl-carrier protein]  (cytosol)
   Genes: WP_016522437.1 or WP_016523804.1

19. Enoyl-[acyl-carrier-protein] reductase (NADH) (n-C12:1), EC 1.3.1.9
   H+ + NADH + Trans-3-cis-5-dodecenoyl-[acyl-carrier protein] → Cis-dodec-5-enoyl-[acyl-carrier protein] (n-C12:1) + NAD+  (cytosol)

20. 3-oxoacyl-[acyl-carrier-protein] synthase (n-C14:1), EC 2.3.1.41
   Cis-dodec-5-enoyl-[acyl-carrier protein] (n-C12:1) + H+ + Malonyl-[acyl-carrier protein] → 3-oxo-cis-myristol-7-eoyl-[acyl-carrier protein] + Acyl carrier protein + CO2  (cytosol)
   Genes: WP_016522438.1 or WP_016522694.1

21. 3-oxoacyl-[acyl-carrier-protein] reductase (n-C14:1), EC 1.1.1.100
   3-oxo-cis-myristol-7-eoyl-[acyl-carrier protein] + H+ + NADPH → (R)-3-hydroxy-cis-myristol-7-eoyl-[acyl-carrier protein] + NADP+  (cytosol)
   Genes: WP_016522439.1

22. 3-hydroxyacyl-[acyl-carrier-protein] dehydratase (n-C14:1), EC 4.2.1.61
   (R)-3-hydroxy-cis-myristol-7-eoyl-[acyl-carrier protein] → H2O + Trans-3-cis-7-myristoleoyl-[acyl-carrier protein]  (cytosol)
   Genes: WP_016522437.1 or WP_016523804.1

23. Enoyl-[acyl-carrier-protein] reductase (NADH) (n-C14:1), EC 1.3.1.9
   H+ + NADH + Trans-3-cis-7-myristoleoyl-[acyl-carrier protein] → NAD+ + Cis-tetradec-7-enoyl-[acyl-carrier protein] (n-C14:1)  (cytosol)

24. 3-oxoacyl-[acyl-carrier-protein] synthase (n-C16:1), EC 2.3.1.41
   H+ + Malonyl-[acyl-carrier protein] + Cis-tetradec-7-enoyl-[acyl-carrier protein] (n-C14:1) → 3-oxo-cis-palm-9-eoyl-[acyl-carrier protein] + Acyl carrier protein + CO2  (cytosol)
   Genes: WP_016522438.1 or WP_016522694.1

25. 3-oxoacyl-[acyl-carrier-protein] reductase (n-C16:1), EC 1.1.1.100
   3-oxo-cis-palm-9-eoyl-[acyl-carrier protein] + H+ + NADPH → (R)-3-hydroxy-cis-palm-9-eoyl-[acyl-carrier protein] + NADP+  (cytosol)
   Genes: WP_016522439.1

26. 3-hydroxyacyl-[acyl-carrier-protein] dehydratase (n-C16:1), EC 4.2.1.61
   (R)-3-hydroxy-cis-palm-9-eoyl-[acyl-carrier protein] → H2O + Trans-3-cis-9-palmitoleoyl-[acyl-carrier protein]  (cytosol)
   Genes: WP_016522437.1 or WP_016523804.1

27. Enoyl-[acyl-carrier-protein] reductase (NADH) (n-C16:1), EC 1.3.1.9
   H+ + NADH + Trans-3-cis-9-palmitoleoyl-[acyl-carrier protein] → Cis-hexadec-9-enoyl-[acyl-carrier protein] (n-C16:1) + NAD+  (cytosol)

28. 3-oxoacyl-[acyl-carrier-protein] synthase (n-C18:1), EC 2.3.1.179
   H+ + Cis-hexadec-9-enoyl-[acyl-carrier protein] (n-C16:1) + Malonyl-[acyl-carrier protein] → 3-oxo-cis-vacc-11-enoyl-[acyl-carrier protein] + Acyl carrier protein + CO2  (cytosol)
   Genes: WP_016522438.1 or WP_016522694.1 or WP_016522697.1

29. 3-oxoacyl-[acyl-carrier-protein] reductase (n-C18:1), EC 1.1.1.100
   3-oxo-cis-vacc-11-enoyl-[acyl-carrier protein] + H+ + NADPH → (R)-3-hydroxy-cis-vacc-11-enoyl-[acyl-carrier protein] + NADP+  (cytosol)
   Genes: WP_016522439.1

30. 3-hydroxyacyl-[acyl-carrier-protein] dehydratase (n-C18:1), EC 4.2.1.61
   (R)-3-hydroxy-cis-vacc-11-enoyl-[acyl-carrier protein] → H2O + Trans-3-cis-11-vacceoyl-[acyl-carrier protein]  (cytosol)
   Genes: WP_016522437.1 or WP_016523804.1

31. Enoyl-[acyl-carrier-protein] reductase (NADH) (n-C18:1), EC 1.3.1.9
   H+ + NADH + Trans-3-cis-11-vacceoyl-[acyl-carrier protein] → NAD+ + Cis-octadec-11-enoyl-[acyl-carrier protein] (n-C18:1)  (cytosol)

32. Acyl-[acyl-carrier-protein] synthetase (n-C14:0), EC 6.2.1.20
   Acyl carrier protein + ATP + Tetradecanoate (n-C14:0) → AMP + Myristoyl-ACP (n-C14:0ACP) + Diphosphate  (cytosol)
   Genes: WP_016522214.1

33. 3-oxoacyl-[acyl-carrier-protein] synthase (n-C16:0), EC 2.3.1.86
   H+ + Malonyl-[acyl-carrier protein] + Myristoyl-ACP (n-C14:0ACP) → 3-Oxohexadecanoyl-[acyl-carrier protein] + Acyl carrier protein + CO2  (cytosol)
   Genes: WP_016522438.1 or WP_016522694.1 or WP_016522697.1

34. 3-oxoacyl-[acyl-carrier-protein] reductase (n-C16:0), EC 2.3.1.86
   3-Oxohexadecanoyl-[acyl-carrier protein] + H+ + NADPH ⇌ R-3-hydroxypalmitoyl-[acyl-carrier protein] + NADP+  (cytosol)
   Genes: WP_016522439.1

35. 3-hydroxyacyl-[acyl-carrier-protein] dehydratase (n-C16:0), EC 4.2.1.59
   R-3-hydroxypalmitoyl-[acyl-carrier protein] → H2O + Trans-Hexadec-2-enoyl-[acyl-carrier protein]  (cytosol)
   Genes: WP_016522437.1 or WP_016523804.1

36. Enoyl-[acyl-carrier-protein] reductase (NADH) (n-C16:0), EC 1.3.1.9
   H+ + NADH + Trans-Hexadec-2-enoyl-[acyl-carrier protein] → NAD+ + Palmitoyl-ACP (n-C16:0ACP)  (cytosol)

37. 3-oxoacyl-[acyl-carrier-protein] synthase (n-C18:0), EC 2.3.1.41
   H+ + Malonyl-[acyl-carrier protein] + Palmitoyl-ACP (n-C16:0ACP) → 3-Oxooctadecanoyl-[acyl-carrier protein] + Acyl carrier protein + CO2  (cytosol)
   Genes: WP_016522438.1 or WP_016522694.1 or WP_016522697.1

38. 3-oxoacyl-[acyl-carrier-protein] reductase (n-C18:0), EC 1.1.1.100
   3-Oxooctadecanoyl-[acyl-carrier protein] + H+ + NADPH ⇌ (R)-3-Hydroxyoctadecanoyl-[acyl-carrier protein] + NADP+  (cytosol)
   Genes: WP_016522439.1

39. 3-hydroxyacyl-[acyl-carrier-protein] dehydratase (n-C18:0), EC 4.2.1.61
   (R)-3-Hydroxyoctadecanoyl-[acyl-carrier protein] → H2O + Trans-octadec-2-enoyl-[acyl-carrier protein]  (cytosol)
   Genes: WP_016522437.1 or WP_016523804.1

40. Enoyl-[acyl-carrier-protein] reductase (NADH) (n-C18:0), EC 1.3.1.9
   H+ + NADH + Trans-octadec-2-enoyl-[acyl-carrier protein] → NAD+ + Octadecanoyl-ACP (n-C18:0ACP)  (cytosol)

41. Acyl-[acyl-carrier-protein] synthetase  (n-C14:1), EC 6.2.1.20
   Acyl carrier protein + ATP + Tetradecenoate (n-C14:1) → AMP + Diphosphate + Cis-tetradec-7-enoyl-[acyl-carrier protein] (n-C14:1)  (cytosol)
   Genes: WP_016522214.1

42. Fatty-acyl-ACP hydrolase, EC 3.1.2.14
   H2O + Cis-tetradec-7-enoyl-[acyl-carrier protein] (n-C14:1) → Acyl carrier protein + H+ + Tetradecenoate (n-C14:1)  (cytosol)

43. Acyl-[acyl-carrier-protein] synthetase  (n-C16:0), EC 6.2.1.20
   Acyl carrier protein + ATP + Hexadecanoate (n-C16:0) → AMP + Palmitoyl-ACP (n-C16:0ACP) + Diphosphate  (cytosol)
   Genes: WP_016522214.1

44. Acyl-[acyl-carrier-protein] synthetase  (n-C16:1)
   Acyl carrier protein + ATP + Hexadecenoate (n-C16:1) → AMP + Cis-hexadec-9-enoyl-[acyl-carrier protein] (n-C16:1) + Diphosphate  (cytosol)
   Genes: WP_016522214.1

45. Acyl-[acyl-carrier-protein] synthetase  (n-C18:1)
   Acyl carrier protein + ATP + Octadecenoate (n-C18:1) → AMP + Cis-octadec-11-enoyl-[acyl-carrier protein] (n-C18:1) + Diphosphate  (cytosol)
   Genes: WP_016522214.1

46. Acyl-[acyl-carrier-protein] synthetase  (n-C18:0), EC 6.2.1.20
   Acyl carrier protein + ATP + Octadecanoate (n-C18:0) → AMP + Octadecanoyl-ACP (n-C18:0ACP) + Diphosphate  (cytosol)
   Genes: WP_016522214.1

47. Acyl-[acyl-carrier-protein] synthetase  (n-C12:0), EC 6.2.1.
   Acyl carrier protein + ATP + Dodecanoate (n-C12:0) → AMP + Dodecanoyl-ACP (n-C12:0ACP) + Diphosphate  (cytosol)
   Genes: WP_016522214.1

48. 3-oxoacyl-[acyl-carrier-protein] synthase (n-C14:0), EC 2.3.1.86
   Dodecanoyl-ACP (n-C12:0ACP) + H+ + Malonyl-[acyl-carrier protein] → 3-Oxotetradecanoyl-[acyl-carrier protein] + Acyl carrier protein + CO2  (cytosol)
   Genes: WP_016522438.1 or WP_016522694.1 or WP_016522697.1

49. 3-oxoacyl-[acyl-carrier-protein] reductase (n-C14:0), EC 2.3.1.86
   3-Oxotetradecanoyl-[acyl-carrier protein] + H+ + NADPH ⇌ (R)-3-Hydroxytetradecanoyl-[acyl-carrier protein] + NADP+  (cytosol)
   Genes: WP_016522439.1

50. 3-hydroxyacyl-[acyl-carrier-protein] dehydratase (n-C14:0), EC 4.2.1.59
   (R)-3-Hydroxytetradecanoyl-[acyl-carrier protein] → H2O + Trans-Tetradec-2-enoyl-[acyl-carrier protein]  (cytosol)
   Genes: WP_016522437.1 or WP_016523804.1

51. Enoyl-[acyl-carrier-protein] reductase (NADH) (n-C14:0), EC 2.3.1.-
   H+ + NADH + Trans-Tetradec-2-enoyl-[acyl-carrier protein] → Myristoyl-ACP (n-C14:0ACP) + NAD+  (cytosol)

52. Acyl-[acyl-carrier-protein] synthetase  (n-C10:0), EC 6.2.1.20
   Acyl carrier protein + ATP + Decanoate (n-C10:0) → AMP + Decanoyl-ACP (n-C10:0ACP) + Diphosphate  (cytosol)
   Genes: WP_016522214.1

53. 3-oxoacyl-[acyl-carrier-protein] synthase (n-C12:0), EC 2.3.1.86
   Decanoyl-ACP (n-C10:0ACP) + H+ + Malonyl-[acyl-carrier protein] → 3-Oxododecanoyl-[acyl-carrier protein] + Acyl carrier protein + CO2  (cytosol)
   Genes: WP_016522438.1 or WP_016522694.1 or WP_016522697.1

54. 3-oxoacyl-[acyl-carrier-protein] reductase (n-C12:0), EC 2.3.1.86
   3-Oxododecanoyl-[acyl-carrier protein] + H+ + NADPH ⇌ (R)-3-Hydroxydodecanoyl-[acyl-carrier protein] + NADP+  (cytosol)
   Genes: WP_016522439.1

55. 3-hydroxyacyl-[acyl-carrier-protein] dehydratase (n-C12:0), EC 4.2.1.59
   (R)-3-Hydroxydodecanoyl-[acyl-carrier protein] → H2O + Trans-Dodec-2-enoyl-[acyl-carrier protein]  (cytosol)
   Genes: WP_016522437.1 or WP_016523804.1

56. Enoyl-[acyl-carrier-protein] reductase (NADPH) (n-C12:0), EC 2.3.1.86
   H+ + NADPH + Trans-Dodec-2-enoyl-[acyl-carrier protein] → Dodecanoyl-ACP (n-C12:0ACP) + NADP+  (cytosol)

57. Acyl-[acyl-carrier-protein] synthetase  (n-C8:0), EC 6.2.1.
   Acyl carrier protein + ATP + Octanoate (n-C8:0) → AMP + Octanoyl-ACP (n-C8:0ACP) + Diphosphate  (cytosol)
   Genes: WP_016522214.1

58. Fatty-acyl-ACP hydrolase, EC 3.1.2.21
   H2O + Octanoyl-ACP (n-C8:0ACP) → Acyl carrier protein + H+ + Octanoate (n-C8:0)  (cytosol)

59. D-alanine-D-alanine ligase (reversible), EC 6.3.2.4
   2 D-Alanine + ATP ⇌ ADP + D-Alanyl-D-alanine + H+ + Phosphate  (cytosol)
   Genes: WP_016522276.1 or WP_016523200.1

60. UDP-N-acetylmuramoyl-L-alanyl-D-glutamyl-meso-2,6-diaminopimeloyl-D-alanyl-D-alanine synthetase, EC 6.3.2.10
   D-Alanyl-D-alanine + ATP + UDP-N-acetylmuramoyl-L-alanyl-D-gamma-glutamyl-meso-2,6-diaminopimelate → ADP + H+ + Phosphate + UDP-N-acetylmuramoyl-L-alanyl-D-glutamyl-meso-2,6-diaminopimeloyl-D-alanyl-D-alanine  (cytosol)
   Genes: WP_016524261.1

61. Phospho-N-acetylmuramoyl-pentapeptide-transferase (meso-2,6-diaminopimelate), EC 2.7.8.13
   Undecaprenyl phosphate + UDP-N-acetylmuramoyl-L-alanyl-D-glutamyl-meso-2,6-diaminopimeloyl-D-alanyl-D-alanine → Undecaprenyl-diphospho-N-acetylmuramoyl-L-alanyl-D-glutamyl-meso-2,6-diaminopimeloyl-D-alanyl-D-alanine + UMP  (cytosol)
   Genes: WP_016523606.1

62. UDP-N-acetylglucosamine-N-acetylmuramyl-(pentapeptide)pyrophosphoryl-undecaprenol N-acetylglucosamine transferase, EC 2.4.1.227
   UDP-N-acetyl-D-glucosamine + Undecaprenyl-diphospho-N-acetylmuramoyl-L-alanyl-D-glutamyl-meso-2,6-diaminopimeloyl-D-alanyl-D-alanine → H+ + Undecaprenyl-diphospho-N-acetylmuramoyl-(N-acetylglucosamine)-L-ala-D-glu-meso-2,6-diaminopimeloyl-D-ala-D-ala + UDP  (cytosol)
   Genes: WP_016523774.1

63. PBP substrate translocator
   Undecaprenyl-diphospho-N-acetylmuramoyl-(N-acetylglucosamine)-L-ala-D-glu-meso-2,6-diaminopimeloyl-D-ala-D-ala [cytosol] ⇌ Undecaprenyl-diphospho-N-acetylmuramoyl-(N-acetylglucosamine)-L-ala-D-glu-meso-2,6-diaminopimeloyl-D-ala-D-ala [extracellular space]

64. Fatty-acid-CoA ligase (decanoate transport via vectoral Co-A coupling)
   ATP [cytosol] + CoA [cytosol] + Decanoate (n-C10:0) [periplasm] + H+ [periplasm] → AMP [cytosol] + Decanoyl-CoA (n-C10:0CoA) [cytosol] + H+ [cytosol] + Diphosphate [cytosol]
   Genes: WP_016524120.1

65. Fatty-acid-CoA thioesterase (decanoate), EC 3.1.2.2
   Decanoyl-CoA (n-C10:0CoA) + H2O → CoA + Decanoate (n-C10:0) + H+  (cytosol)

66. Fatty-acid-CoA ligase (dodecanoate transport via vectoral Co-A coupling)
   ATP [cytosol] + CoA [cytosol] + Dodecanoate (n-C12:0) [periplasm] + H+ [periplasm] → AMP [cytosol] + Dodecanoyl-CoA (n-C12:0CoA) [cytosol] + H+ [cytosol] + Diphosphate [cytosol]
   Genes: WP_016524120.1

67. Fatty-acid-CoA thioesterase (dodecanoate), EC 3.1.2.2
   Dodecanoyl-CoA (n-C12:0CoA) + H2O → CoA + Dodecanoate (n-C12:0) + H+  (cytosol)

68. Fatty-acid-CoA ligase (tetradecanoate transport via vectoral Co-A coupling)
   ATP [cytosol] + CoA [cytosol] + H+ [periplasm] + Tetradecanoate (n-C14:0) [periplasm] → AMP [cytosol] + H+ [cytosol] + Diphosphate [cytosol] + Tetradecanoyl-CoA (n-C14:0CoA) [cytosol]
   Genes: WP_016524120.1

69. Fatty-acid-CoA thioesterase (tetradecanoate), EC 3.1.2.2
   H2O + Tetradecanoyl-CoA (n-C14:0CoA) → CoA + H+ + Tetradecanoate (n-C14:0)  (cytosol)

70. Fatty-acid-CoA ligase (tetradecenoate transport via vectoral Co-A coupling)
   ATP [cytosol] + CoA [cytosol] + H+ [periplasm] + Tetradecenoate (n-C14:1) [periplasm] → AMP [cytosol] + H+ [cytosol] + Diphosphate [cytosol] + Tetradecenoyl-CoA (n-C14:1CoA) [cytosol]
   Genes: WP_016524120.1

71. Fatty-acid-CoA thioesterase (tetradecenoate)
   H2O + Tetradecenoyl-CoA (n-C14:1CoA) → CoA + H+ + Tetradecenoate (n-C14:1)  (cytosol)

72. Fatty-acid-CoA ligase (hexadecanoate transport via vectoral Co-A coupling)
   ATP [cytosol] + CoA [cytosol] + H+ [periplasm] + Hexadecanoate (n-C16:0) [periplasm] → AMP [cytosol] + H+ [cytosol] + Palmitoyl-CoA (n-C16:0CoA) [cytosol] + Diphosphate [cytosol]
   Genes: WP_016524120.1

73. Fatty-acid-CoA thioesterase (hexadecanoate), EC 3.1.2.22
   H2O + Palmitoyl-CoA (n-C16:0CoA) → CoA + H+ + Hexadecanoate (n-C16:0)  (cytosol)

74. Fatty-acid-CoA ligase (hexadecenoate transport via vectoral Co-A coupling)
   ATP [cytosol] + CoA [cytosol] + H+ [periplasm] + Hexadecenoate (n-C16:1) [periplasm] → AMP [cytosol] + H+ [cytosol] + Hexadecenoyl-CoA (n-C16:1CoA) [cytosol] + Diphosphate [cytosol]
   Genes: WP_016524120.1

75. Fatty-acid-CoA thioesterase (hexadecenoate)
   H2O + Hexadecenoyl-CoA (n-C16:1CoA) → CoA + H+ + Hexadecenoate (n-C16:1)  (cytosol)

76. Fatty-acid-CoA ligase (octadecanoate transport via vectoral Co-A coupling)
   ATP [cytosol] + CoA [cytosol] + H+ [periplasm] + Octadecanoate (n-C18:0) [periplasm] → AMP [cytosol] + H+ [cytosol] + Diphosphate [cytosol] + Stearoyl-CoA (n-C18:0CoA) [cytosol]
   Genes: WP_016524120.1

77. Fatty-acid-CoA thioesterase (octadecanoate), EC 3.1.2.2
   H2O + Stearoyl-CoA (n-C18:0CoA) → CoA + H+ + Octadecanoate (n-C18:0)  (cytosol)

78. Fatty-acid-CoA ligase (octadecenoate transport via vectoral Co-A coupling)
   ATP [cytosol] + CoA [cytosol] + H+ [periplasm] + Octadecenoate (n-C18:1) [periplasm] → AMP [cytosol] + H+ [cytosol] + Octadecenoyl-CoA (n-C18:1CoA) [cytosol] + Diphosphate [cytosol]
   Genes: WP_016524120.1

79. Fatty-acid-CoA ligase (hexanoate transport via vectoral Co-A coupling)
   ATP [cytosol] + CoA [cytosol] + H+ [periplasm] + Hexanoate (n-C6:0) [periplasm] → AMP [cytosol] + H+ [cytosol] + Hexanoyl-CoA (n-C6:0CoA) [cytosol] + Diphosphate [cytosol]
   Genes: WP_016524120.1

80. Fatty-acid-CoA ligase (octanoate transport via vectoral Co-A coupling)
   ATP [cytosol] + CoA [cytosol] + H+ [periplasm] + Octanoate (n-C8:0) [periplasm] → AMP [cytosol] + H+ [cytosol] + Octanoyl-CoA (n-C8:0CoA) [cytosol] + Diphosphate [cytosol]
   Genes: WP_016524120.1

81. Alpha-D-glucose cytidylyltransferase, EC 2.7.7.33
   CTP + D-Glucose 1-phosphate + H+ ⇌ Diphosphate + CDP-glucose  (cytosol)

82. CDP glucose 4 6 dehydratase, EC 4.2.1.45
   CDP-glucose → H2O + CDP-4-dehydro-6-deoxy-D-glucose  (cytosol)

83. CDP 4 dehydro 6 deoxyglucose reductase
   H+ + NADH + CDP-4-dehydro-6-deoxy-D-glucose → H2O + NAD+ + CDP-4-dehydro-3-6-dideoxy-D-glucose  (cytosol)

84. CDP abequose synthase
   H+ + NADH + CDP-4-dehydro-3-6-dideoxy-D-glucose → NAD+ + CDP-abequose  (cytosol)

85. Abequosyl transferase
   CDP-abequose + Undecaprenyl diphosphate galactose-rhamnose-mannose → CDP + H+ + Undecaprenyl diphosphate galactose-rhamnose-mannose-abequose  (cytosol)

86. O-antigen Acetyl-Transferase
   Acetyl-CoA + Undecaprenyl diphosphate galactose-rhamnose-mannose-abequose → CoA + Undecaprenyl diphosphate galactose-rhamnose-mannose-abequose-acetyl  (cytosol)

87. Glucose-1-phosphate thymidylyltransferase, EC 2.7.7.24
   DTTP + D-Glucose 1-phosphate + H+ → DTDPglucose + Diphosphate  (cytosol)
   Genes: WP_016522278.1

88. DTDPglucose 4,6-dehydratase, EC 4.2.1.46
   DTDPglucose → DTDP-4-dehydro-6-deoxy-D-glucose + H2O  (cytosol)
   Genes: WP_016522262.1

89. DTDP-4-dehydrorhamnose 3,5-epimerase, EC 5.1.3.13
   DTDP-4-dehydro-6-deoxy-D-glucose → DTDP-4-dehydro-6-deoxy-L-mannose  (cytosol)

90. DTDP-4-dehydrorhamnose reductase, EC 1.1.1.133
   DTDP-4-dehydro-6-deoxy-L-mannose + H+ + NADPH → DTDP-L-rhamnose + NADP+  (cytosol)

91. Rhamnosyl transferase
   DTDP-L-rhamnose + Undecaprenyl diphosphate galactose → DTDP + H+ + Undecaprenyl diphosphate galactose-rhamnose  (cytosol)

92. Mannosyl transferase
   GDP-D-mannose + Undecaprenyl diphosphate galactose-rhamnose → GDP + H+ + Undecaprenyl diphosphate galactose-rhamnose-mannose  (cytosol)

93. UTP-glucose-1-phosphate uridylyltransferase (irreversible), EC 2.7.7.9
   D-Glucose 1-phosphate + H+ + UTP → Diphosphate + UDPglucose  (cytosol)
   Genes: WP_016522979.1

94. UDPglucose 6-dehydrogenase, EC 1.1.1.22
   H2O + 2 NAD+ + UDPglucose → 3 H+ + 2 NADH + UDP-D-glucuronate  (cytosol)
   Genes: WP_016522264.1

95. Glutamate racemase, EC 5.1.1.3
   D-Glutamate ⇌ L-Glutamate  (cytosol)
   Genes: WP_016523028.1

96. UDP-N-acetylglucosamine diphosphorylase, EC 2.7.7.23
   N-Acetyl-D-glucosamine 1-phosphate + H+ + UTP → Diphosphate + UDP-N-acetyl-D-glucosamine  (cytosol)

97. UDP-N-acetylglucosamine 1-carboxyvinyltransferase, EC 2.5.1.7
   Phosphoenolpyruvate + UDP-N-acetyl-D-glucosamine → Phosphate + UDP-N-acetyl-3-O-(1-carboxyvinyl)-D-glucosamine  (cytosol)
   Genes: WP_016522383.1

98. UDP-N-acetylenolpyruvoylglucosamine reductase, EC 1.3.1.98
   H+ + NADPH + UDP-N-acetyl-3-O-(1-carboxyvinyl)-D-glucosamine → NADP+ + UDP-N-acetylmuramate  (cytosol)
   Genes: WP_016523421.1

99. UDP-N-acetylmuramoyl-L-alanine synthetase, EC 6.3.2.8
   L-Alanine + ATP + UDP-N-acetylmuramate → ADP + H+ + Phosphate + UDP-N-acetylmuramoyl-L-alanine  (cytosol)
   Genes: WP_040859469.1

100. UDP-N-acetylmuramoyl-L-alanyl-D-glutamate synthetase, EC 6.3.2.9
   ATP + D-Glutamate + UDP-N-acetylmuramoyl-L-alanine → ADP + H+ + Phosphate + UDP-N-acetylmuramoyl-L-alanyl-D-glutamate  (cytosol)
   Genes: WP_016523110.1

101. UDP-N-acetylmuramoyl-L-alanyl-D-glutamyl-meso-2,6-diaminopimelate synthetase, EC 6.3.2.13
   Meso-2,6-Diaminoheptanedioate + ATP + UDP-N-acetylmuramoyl-L-alanyl-D-glutamate → ADP + H+ + Phosphate + UDP-N-acetylmuramoyl-L-alanyl-D-gamma-glutamyl-meso-2,6-diaminopimelate  (cytosol)
   Genes: WP_016523080.1

102. Undecaprenyl-diphosphatase
   H2O + Undecaprenyl diphosphate → H+ + Phosphate + Undecaprenyl phosphate  (cytosol)
   Genes: WP_016522617.1

103. Undecaprenol-phosphate galactosephosphotransferase
   2 H+ + Undecaprenyl phosphate + UDPgalactose → UMP + Undecaprenyl diphosphate galactose  (cytosol)

104. Undecaprenyl-diphosphatase (periplasm)
   H2O + Undecaprenyl diphosphate → H+ + Phosphate + Undecaprenyl phosphate  (extracellular space)
   Genes: WP_016522617.1

Genes: WP_016522437.1, WP_016523804.1, WP_016522439.1, WP_016522438.1, WP_016522694.1, WP_016522697.1, WP_016522214.1, WP_016522276.1, WP_016523200.1, WP_016524120.1, WP_016522278.1, WP_016522979.1, WP_016523028.1, WP_016523606.1, WP_016522262.1, WP_016523080.1, WP_016522383.1, WP_016523774.1, WP_016523110.1, WP_040859469.1, WP_016523421.1, WP_016522617.1, WP_016522264.1, WP_016524261.1